ST32113_grampos_2022gapclosed (jeremymchacon/comets_protocols): Fatty acid activation
Organism: an organism or community that the file does not name
6 reactions and 8 genes.
The model file names no subsystems; reactions are grouped by the subsystem or pathway that their identifiers have in BiGG, VMH, KEGG or MetaCyc, so a group may be only a fragment of its pathway.

1. Fatty acid  CoA ligase  hexadecanoate, EC 6.2.1.3
   ATP + CoA + Hexadecanoate (n-C16:0) -> AMP + Palmitoyl-CoA (n-C16:0CoA) + Diphosphate  (cytosol)
   Genes: G_ST2845490569 or ST2845492054 or ST2845494028 or ST2845495797 or ST2845496197 or ST2845496649 or ST2845496862

2. Fatty acid  CoA ligase  hexadecenoate
   ATP + CoA + Hexadecenoate (n-C16:1) -> AMP + Hexadecenoyl-CoA (n-C16:1CoA) + Diphosphate  (cytosol)
   Genes: G_ST2845490569 or ST2845492054 or ST2845494028 or ST2845496197

3. Fatty acid  CoA ligase  octadecanoate, EC 6.2.1.3
   ATP + CoA + Octadecanoate (n-C18:0) -> AMP + Diphosphate + Stearoyl-CoA (n-C18:0CoA)  (cytosol)
   Genes: G_ST2845490569 or ST2845496862

4. Fatty acid  CoA ligase  octadecenoate
   ATP + CoA + Octadecenoate (n-C18:1) -> AMP + Octadecenoyl-CoA (n-C18:1CoA) + Diphosphate  (cytosol)
   Genes: G_ST2845490569 or ST2845492054 or ST2845494028 or ST2845496197

5. Fatty-acid--CoA ligase
   ATP + CoA + Arachidic acid -> AMP + Diphosphate + Arachidyl coenzyme A  (cytosol)
   Genes: ST2845490569

6. Fatty-acid--CoA ligase (octanoate), EC 6.2.1.3
   ATP + CoA + Octanoate (n-C8:0) -> AMP + Octanoyl-CoA (n-C8:0CoA) + Diphosphate  (cytosol)
   Genes: ST2845490569